Pathway: Sulfur cycle - Alteromonas sp. BL110
KEGG pathway alta01320
Organism: Alteromonas sp. BL110 (Prokaryotes > Bacteria > other Gammaproteobacteria > Alteromonas)
Projected from a reference pathway through KEGG orthologs, so not all of it need apply to this organism.
Only part of this genome's gene assignments is listed here.
Class: Pathway map

Sulfur is one of the six most common chemical elements CHNOPS that constitute living organisms. This map shows a biogeochemical cycle of sulfur compounds and how different microorganisms are responsible for chemical transformations under different environments including atmospheric, hydrospheric and lithospheric environments. Details of chemical reactions and responsible enzymes are shown in map00920 for Sulfur metabolism. Here chemical transformations are represented by KEGG modules, including sulfur reduction from elemental sulfur to hydrogen sulfide by sulfur-reducing bacteria and archaea, sulfide oxidation from hydrogen sulfide to elemental sulfur by sulfur-oxidizing phototrophs, sulfur oxidataion from thiosulfate to sulfate by sulfur-oxidizing chemotrophs, dissimilatory sulfate reduction by sulfate-reducing bacteria and archaea, and assimilatory sulfate reduction by both prokaryotes and eukaryotes excluding animals.

Assimilatory sulfate reduction, sulfate => H2S (module M00176, complete in this genome):
Step 1: Sulfate => Adenylyl sulfate. ATP + Sulfate <=> Diphosphate + Adenylyl sulfate (R00529, EC 2.7.7.4). Catalysed by sulfate adenylyltransferase subunit 1: cysN (D1814_01950); sulfate adenylyltransferase subunit 2: cysD (D1814_01935).
Step 2: Adenylyl sulfate => 3'-Phosphoadenylyl sulfate. ATP + Adenylyl sulfate <=> ADP + 3'-Phosphoadenylyl sulfate (R00509, EC 2.7.1.25). Catalysed by adenylylsulfate kinase: cysC (D1814_01940).
Step 3: 3'-Phosphoadenylyl sulfate => Sulfite. Reaction R02021.
Step 4: Sulfite => Hydrogen sulfide. Hydrogen sulfide + 3 NADP+ + 3 H2O <=> Sulfite + 3 NADPH + 3 H+ (R00858, EC 1.8.1.2). Catalysed by sulfite reductase (NADPH) hemoprotein beta-component: cysI (D1814_10950).

Further reactions:
- Hydrogen sulfide => L-Cysteine. O-Acetyl-L-serine + Hydrogen sulfide <=> L-Cysteine + Acetate (R00897, EC 2.5.1.47). Catalysed by cysteine synthase: D1814_02265.

Modules complete in this genome:
- Cysteine biosynthesis, serine => cysteine (M00021)
- Assimilatory sulfate reduction, sulfate => H2S (M00176)
